Biotin metabolism in Staphylococcus aureus M0340
Subsystem of AGORA2 Staphylococcus aureus M0340, a genome-scale metabolic model of Staphylococcus aureus M0340, version 2.01. It holds 5 reactions and 6 genes.

1. 8-amino-7-oxononanoate synthase, EC 2.3.1.47
   L-alanine + H+ + Pimeloyl-CoA <=> 8-Amino-7-oxononanoate + CO2 + CoA  (cytosol)

2. adenosylmethionine-8-amino-7-oxononanoate transaminase, EC 2.6.1.62
   8-Amino-7-oxononanoate + S-Adenosyl-L-methionine <=> S-Adenosyl-4-methylthio-2-oxobutanoate + 7,8-Diaminononanoate  (cytosol)
   Genes: 1157024.3.391.peg

3. dethiobiotin synthase, EC 6.3.3.3
   ATP + CO2 + 7,8-Diaminononanoate => ADP + Dethiobiotin + 3 H+ + phosphate  (cytosol)
   Genes: 1157024.3.392.peg

4. Biotin synthase, EC 2.8.1.6
   S-Adenosyl-L-methionine + Dethiobiotin + Sulfur => Biotin + 5-Deoxyadenosine + H+ + L-methionine  (cytosol)
   Genes: 1157024.3.390.peg

5. biotin-carboxyl-carrier-protein:carbon-dioxide ligase (ADP-forming)
   Holocarboxylase (biotin covalent bound to Lys residue of apoC) + ATP + Bicarbonate => ADP + Carboxybiotin-carboxyl-carrier protein + H+ + phosphate  (cytosol)
   Genes: SYQ_RS15275 and SYQ_RS14570 and SYQ_RS15270 and unknown gene